Path2Models BMID000000141244: Xylene degradation
Organism: Salmonella enterica subsp. enterica serovar Typhimurium str. 798
4 reactions and 5 genes.
The model assigns no subsystems; reactions are grouped by the KEGG pathway of their KEGG reaction, so a group may be only a fragment of its pathway. Arrows are two-way because the pipeline did not curate directions.

1. acetaldehyde:NAD+ oxidoreductase (CoA-acetylating) (MNXR353_i), EC 1.2.1.10
   H(+) + NADH(2-) + acetyl-CoA(4-) ⇌ CoA + acetaldehyde + NAD(+)  (intracellular)
   Genes: UMN798_1841 or UMN798_2658 or MetaCyc_GH9O_1491_MONOMER

2. propanal:NAD+ oxidoreductase (CoA-acylating) (MNXR3606_i), EC 1.2.1.10, 1.2.1.27
   H(+) + NADH(2-) + propionyl-CoA(4-) ⇌ CoA + NAD(+) + propanal  (intracellular)
   Genes: UMN798_2216

3. R05298 (MNXR2998_i), EC 4.1.3.-, 4.1.3.39
   pyruvate + propanal ⇌ 4-hydroxy-2-oxohexanoate  (intracellular)

4. R05297 (MNXR55808_i), EC 4.2.1.132, 4.2.1.80
   2-Hydroxy-cis-hex-2,4-dienoate + H2O ⇌ 4-hydroxy-2-oxohexanoate  (intracellular)
   Genes: MetaCyc_GH9O_2444_MONOMER